tRNA charging in an organism or community that the file does not name
Subsystem of iGC535 (cristalzucsd/Nitrosomonaseuropaea), a genome-scale metabolic model of an organism or community that the file does not name. It holds 17 reactions and 20 genes.
The model file names no subsystems; reactions are grouped by the subsystem or pathway that their identifiers have in BiGG, VMH, KEGG or MetaCyc, so a group may be only a fragment of its pathway.

1. Isoleucyl-tRNA synthetase, EC 6.1.1.5
   ATP + L-Isoleucine + TRNA(Ile) => AMP + L-Isoleucyl-tRNA(Ile) + Diphosphate  (cytosol)
   Genes: ALW85_RS05955

2. Leucyl-tRNA synthetase, EC 6.1.1.4
   ATP + L-Leucine + TRNA(Leu) => AMP + L-Leucyl-tRNA(Leu) + Diphosphate  (cytosol)
   Genes: ALW85_RS05905

3. Methionyl-tRNA synthetase, EC 6.1.1.10
   ATP + L-Methionine + TRNA(Met) => AMP + L-Methionyl-tRNA (Met) + Diphosphate  (cytosol)
   Genes: ALW85_RS03280

4. Methionyl-tRNA formyltransferase, EC 2.1.2.9
   10-Formyltetrahydrofolate + L-Methionyl-tRNA (Met) => N-Formylmethionyl-tRNA + H+ + 5,6,7,8-Tetrahydrofolate  (cytosol)
   Genes: ALW85_RS10255 or ALW85_RS11335

5. Phenylalanyl-tRNA synthetase, EC 6.1.1.20
   ATP + L-Phenylalanine + TRNA(Phe) => AMP + L-Phenylalanyl-tRNA(Phe) + Diphosphate  (cytosol)
   Genes: ALW85_RS04985 and ALW85_RS04990

6. Seryl-tRNA synthetase, EC 6.1.1.11
   ATP + L-Serine + TRNA(Ser) => AMP + Diphosphate + L-Seryl-tRNA(Ser)  (cytosol)
   Genes: ALW85_RS00935

7. Valyl-tRNA synthetase, EC 6.1.1.9
   ATP + TRNA(Val) + L-Valine => AMP + Diphosphate + L-Valyl-tRNA(Val)  (cytosol)
   Genes: ALW85_RS02345

8. Alanyl-tRNA synthetase, EC 6.1.1.7
   L-Alanine + ATP + TRNA(Ala) => L-Alanyl-tRNA(Ala) + AMP + Diphosphate  (cytosol)
   Genes: ALW85_RS10045

9. Aspartyl-tRNA synthetase, EC 6.1.1.12, 6.1.1.23
   L-Aspartate + ATP + TRNA(Asp) => AMP + L-Aspartyl-tRNA(Asp) + Diphosphate  (cytosol)
   Genes: ALW85_RS11765

10. Cysteinyl-tRNA synthetase, EC 6.1.1.15, 6.1.1.16
   ATP + L-Cysteine + TRNA(Cys) => AMP + L-Cysteinyl-tRNA(Cys) + Diphosphate  (cytosol)
   Genes: ALW85_RS00235 or ALW85_RS06860

11. Glutaminyl-tRNA synthetase, EC 6.1.1.18
   ATP + L-Glutamine + TRNA(Gln) => AMP + L-Glutaminyl-tRNA(Gln) + Diphosphate  (cytosol)
   Genes: ALW85_RS12285 or ALW85_RS12320

12. Glycyl-tRNA synthetase, EC 6.1.1.14
   ATP + Glycine + TRNA(Gly) => AMP + Glycyl-tRNA(Gly) + Diphosphate  (cytosol)
   Genes: ALW85_RS06155 and ALW85_RS06160

13. Histidyl-tRNA synthetase, EC 6.1.1.21
   ATP + L-Histidine + TRNA(His) => AMP + L-Histidyl-tRNA(His) + Diphosphate  (cytosol)
   Genes: ALW85_RS00785

14. Lysyl-tRNA synthetase, EC 6.1.1.6
   ATP + L-Lysine + TRNA(Lys) => AMP + L-Lysine-tRNA (Lys) + Diphosphate  (cytosol)
   Genes: ALW85_RS12280

15. Prolyl-tRNA synthetase, EC 6.1.1.15
   ATP + L-Proline + TRNA(Pro) => AMP + Diphosphate + L-Prolyl-tRNA(Pro)  (cytosol)
   Genes: ALW85_RS06860

16. Seryl-tRNA synthetase (selenocystein), EC 6.1.1.11
   ATP + L-Serine + TRNA(SeCys) => AMP + Diphosphate + L-Seryl-tRNA(Sec)  (cytosol)
   Genes: ALW85_RS00935

17. Threonyl-tRNA synthetase, EC 6.1.1.3
   ATP + L-Threonine + TRNA(Thr) => AMP + Diphosphate + L-Threonyl-tRNA(Thr)  (cytosol)
   Genes: ALW85_RS05010